Path2Models BMID000000141270: Phenylpropanoid biosynthesis
Organism: Caulobacter crescentus (strain NA1000 / CB15N)
10 reactions and 12 genes.
The model assigns no subsystems; reactions are grouped by the KEGG pathway of their KEGG reaction, so a group may be only a fragment of its pathway. Arrows are two-way because the pipeline did not curate directions.

1. Donor:hydrogen-peroxide oxidoreductase, EC 1.11.1.21, 1.11.1.7
   4-hydroxycinnamyl alcohol ⇌ p-hydroxyphenyl lignin  (intracellular)
   Genes: katG

2. Donor:hydrogen-peroxide oxidoreductase, EC 1.11.1.21, 1.11.1.7
   coniferol ⇌ guaiacyl lignin  (intracellular)
   Genes: katG

3. Donor:hydrogen-peroxide oxidoreductase, EC 1.11.1.21, 1.11.1.7
   sinapyl alcohol ⇌ syringal lignin  (intracellular)
   Genes: katG

4. beta-D-Glucosyl-2-coumarinate glucohydrolase, EC 3.2.1.21
   H2O + cis-beta-D-glucosyl-2-hydroxycinnamate ⇌ cis-2-coumarate + D-glucopyranose  (intracellular)
   Genes: CCNA_00839 or CCNA_01019 or CCNA_01162 or CCNA_01832 or celD or CCNA_02220 or CCNA_03149

5. Caffeate:CoA ligase (AMP-forming), EC 6.2.1.12
   diphosphate(3-) + AMP + caffeoyl-CoA ⇌ CoA + ATP + trans-caffeate  (intracellular)
   Genes: MetaCyc_CCNA_02483_MONOMER

6. Coniferyl aldehyde:NADP oxidoreductase, EC 1.2.1.68
   H2O + NADP(+) + coniferyl aldehyde ⇌ 2 H(+) + ferulate + NADPH  (intracellular)
   Genes: MetaCyc_CCNA_01925_MONOMER

7. Ferulate:CoA ligase (AMP-forming), EC 6.2.1.12, 6.2.1.34
   diphosphate(3-) + AMP + feruloyl-CoA ⇌ CoA + ATP + ferulate  (intracellular)
   Genes: MetaCyc_CCNA_00395_MONOMER or MetaCyc_CCNA_03446_MONOMER

8. 4-Coumarate:CoA ligase (AMP-forming), EC 6.2.1.12
   diphosphate(3-) + AMP + 4-coumaroyl-CoA ⇌ CoA + ATP + trans-4-coumarate  (intracellular)
   Genes: MetaCyc_CCNA_02483_MONOMER

9. 4-coumarate:CoA ligase (AMP-forming), EC 6.2.1.12
   diphosphate(3-) + AMP + 5-hydroxy-feruloyl-CoA ⇌ CoA + ATP + 5-hydroxyferulate  (intracellular)
   Genes: MetaCyc_CCNA_02483_MONOMER

10. sinapoyl aldehyde:NADP oxidoreductase, EC 1.2.1.-, 1.2.1.68
   H2O + sinapoyl aldehyde + NADP(+) ⇌ 2 H(+) + sinapate + NADPH  (intracellular)
   Genes: MetaCyc_CCNA_01925_MONOMER

Genes: katG, CCNA_00839, CCNA_01019, CCNA_01162, CCNA_01832, celD, CCNA_02220, CCNA_03149, MetaCyc_CCNA_02483_MONOMER, MetaCyc_CCNA_01925_MONOMER, MetaCyc_CCNA_00395_MONOMER, MetaCyc_CCNA_03446_MONOMER